Glutathione metabolism - Salmonella enterica subsp. enterica serovar Newport USMARC-S3124.1
KEGG pathway senn00480
Organism: Salmonella enterica subsp. enterica serovar Newport USMARC-S3124.1 (Prokaryotes > Bacteria > Enterobacteria > Salmonella)
The steps and any description are KEGG's general ones. This genome's genes are matched to them by orthology.
Class: Metabolism > Metabolism of other amino acids

Reactions:
* 5-Oxoproline => L-Glutamate. ATP + 5-Oxoproline + 2 H2O <=> ADP + Orthophosphate + L-Glutamate (R00251, EC 3.5.2.9). Catalysed by 5-oxoprolinase (ATP-hydrolysing) subunit A: SN31241_17140; 5-oxoprolinase (ATP-hydrolysing) subunit B: SN31241_17120; 5-oxoprolinase (ATP-hydrolysing) subunit C: SN31241_17130.
* Glutathione => Cys-Gly + L-Glutamate. Glutathione + H2O <=> Cys-Gly + L-Glutamate (R00494, EC 3.4.19.13). Catalysed by gamma-glutamyltranspeptidase / glutathione hydrolase: SN31241_3410.
* Glutathione + L-Amino acid => (5-L-Glutamyl)-L-amino acid + Cys-Gly. Glutathione + L-Amino acid <=> Cys-Gly + (5-L-Glutamyl)-L-amino acid (R01262, EC 2.3.2.2). Catalysed by gamma-glutamyltranspeptidase / glutathione hydrolase: SN31241_3410.
* R-S-Glutathione => R-S-Cysteinylglycine + L-Glutamate. R-S-Glutathione + H2O <=> R-S-Cysteinylglycine + L-Glutamate (R03916, EC 2.3.2.2). Catalysed by gamma-glutamyltranspeptidase / glutathione hydrolase: SN31241_3410.

Modules complete in this genome:
* Glutathione biosynthesis, glutamate => glutathione (M00118)
